Biosynthesis of secondary metabolites - Artemia franciscana (part 2 of 2)
KEGG pathway afra01110
Organism: Artemia franciscana (Eukaryotes > Animals > other Arthropods > Crustaceans)
Genes are placed on KEGG's reference pathway by orthology. The organism may not use every step.
Only part of this genome's gene assignments is listed here.

Further reactions
  Phosphatidylcholine <=> Phosphatidate. Phosphatidylcholine + H2O <=> Phosphatidate + Choline (R01310, EC 3.1.4.4). Catalysed by phospholipase D1/2: 136035021, Pld; phospholipase D3/4: 136029978.
  Phosphatidate <=> 1-Acyl-sn-glycerol 3-phosphate. Phosphatidate + CoA <=> 1-Acyl-sn-glycerol 3-phosphate + Acyl-CoA (R02241, EC 2.3.1.51). Catalysed by lysophosphatidate acyltransferase: 136033304; lysophospholipid acyltransferase 1/2: oys (136038721); lysophosphatidic acid acyltransferase / lysophosphatidylinositol acyltransferase: 136040628; lysophosphatidiate acyltransferase: 136034674, 136038553.
  1,2-Diacyl-sn-glycerol <=> Phosphatidate. ATP + 1,2-Diacyl-sn-glycerol <=> ADP + Phosphatidate (R02240, EC 2.7.1.107). Catalysed by diacylglycerol kinase (ATP): rdgA (136025260), 136037973, 136040076, 136041512.
  Links Triacylglycerol and 1,2-Diacyl-sn-glycerol. Triacylglycerol + CoA <=> 1,2-Diacyl-sn-glycerol + Acyl-CoA (R02251, EC 2.3.1.20). Catalysed by diacylglycerol O-acyltransferase 1: mdy (136033058).
  Phosphatidylcholine <=> (9Z,12Z,15Z)-Octadecatrienoic acid. Phosphatidylcholine + H2O <=> 1-Acyl-sn-glycero-3-phosphocholine + (9Z,12Z,15Z)-Octadecatrienoic acid (R07859, EC 3.1.1.4). Catalysed by secretory phospholipase A2: 136035317, GXIVsPLA2 (136036134), 136039940; HRAS-like suppressor 3: 136024879, 136026976, 136031722, 136033261.
  Phosphatidylcholine <=> (9Z,12Z,15Z)-Octadecatrienoic acid. Phosphatidylcholine + H2O <=> 2-Acyl-sn-glycero-3-phosphocholine + (9Z,12Z,15Z)-Octadecatrienoic acid (R07860, EC 3.1.1.32). Catalysed by HRAS-like suppressor 3: 136024879, 136026976, 136031722, 136033261.
  Phosphatidylethanolamine <=> 1,2-Diacyl-sn-glycerol. Phosphatidylethanolamine + H2O <=> 1,2-Diacyl-sn-glycerol + Ethanolamine phosphate (R02052, EC 3.1.4.62). Catalysed by sphingomyelin synthase / ceramide phosphoethanolamine synthase / phosphatidylethanolamine phospholipase C: 136031970; ceramide phosphoethanolamine synthase / phosphatidylethanolamine phospholipase C: 136041038.
  Phosphatidylethanolamine <=> 1,2-Diacyl-sn-glycerol. CDP-ethanolamine + 1,2-Diacyl-sn-glycerol <=> CMP + Phosphatidylethanolamine (R02057, EC 2.7.8.1). Catalysed by ethanolaminephosphotransferase: 136031141; choline/ethanolamine phosphotransferase: bbc (136036080).
  Phosphatidylserine <=> Phosphatidylethanolamine. Phosphatidylethanolamine + L-Serine <=> Phosphatidylserine + Ethanolamine (R07376, EC 2.7.8.29). Catalysed by phosphatidylserine synthase 2: 136041263, 136041662, 136042753, 136043972.
  ADP <=> ATP. ATP + NDP <=> ADP + Nucleoside triphosphate (R00331, EC 2.7.4.6). Catalysed by nucleoside-diphosphate kinase: awd (136030008), 136031847.
  L-Ornithine <=> L-Glutamate 5-semialdehyde. L-Ornithine + 2-Oxoglutarate <=> L-Glutamate 5-semialdehyde + L-Glutamate (R00667, EC 2.6.1.13). Catalysed by ornithine--oxo-acid transaminase: Oat (136025006).
  L-Glutamate 5-semialdehyde <=> L-Glutamyl 5-phosphate. L-Glutamate 5-semialdehyde + Orthophosphate + NADP+ <=> L-Glutamyl 5-phosphate + NADPH + H+ (R03313, EC 1.2.1.41). Catalysed by delta-1-pyrroline-5-carboxylate synthetase: P5CS, 136025517.
  L-Ornithine <=> Putrescine. L-Ornithine <=> Putrescine + CO2 (R00670, EC 4.1.1.17). Catalysed by ornithine decarboxylase: 136032908.
  S-Adenosylmethioninamine + Putrescine <=> Spermidine. S-Adenosylmethioninamine + Putrescine <=> 5'-Methylthioadenosine + Spermidine (R01920, EC 2.5.1.16). Catalysed by spermidine synthase: SpdS (136026230).
  sn-Glycerol 3-phosphate <=> Glycerone phosphate. sn-Glycerol 3-phosphate + NAD+ <=> Glycerone phosphate + NADH + H+ (R00842, EC 1.1.1.8). Catalysed by glycerol-3-phosphate dehydrogenase (NAD+): 136035604, 136035840, Gpdh1 (136040886).
  sn-Glycerol 3-phosphate <=> Glycerone phosphate. sn-Glycerol 3-phosphate + FAD <=> Glycerone phosphate + FADH2 (R00848, EC 1.1.5.3). Catalysed by glycerol-3-phosphate dehydrogenase: Gpo1 (136028089).
  sn-Glycerol 3-phosphate <=> 1-Acyl-sn-glycerol 3-phosphate. sn-Glycerol 3-phosphate + Acyl-CoA <=> 1-Acyl-sn-glycerol 3-phosphate + CoA (R00851, EC 2.3.1.15). Catalysed by glycerol-3-phosphate O-acyltransferase 1/2: 136030047; glycerol-3-phosphate O-acyltransferase 3/4: Gpat4 (136030069), 136036094.
  D-Ribulose 5-phosphate <=> D-Xylulose 5-phosphate (R01529, EC 5.1.3.1). Catalysed by ribulose-phosphate 3-epimerase: Rpe (136035313), 136035879.
  4-Hydroxy-3-polyprenylbenzoate <=> 3,4-Dihydroxy-5-polyprenylbenzoate. 4-Hydroxy-3-polyprenylbenzoate + 2 Reduced [2Fe-2S] ferredoxin + Oxygen + 2 H+ <=> 3,4-Dihydroxy-5-polyprenylbenzoate + 2 Oxidized [2Fe-2S] ferredoxin + H2O (R08770, EC 1.14.15.45). Catalysed by 4-hydroxy-3-polyprenylbenzoate 5-hydroxylase / 2-methoxy-6-polyprenylphenol 4-hydroxylase: Coq6 (136029103).
  3,4-Dihydroxy-5-polyprenylbenzoate <=> 3-Methoxy-4-hydroxy-5-polyprenylbenzoate. 3,4-Dihydroxy-5-polyprenylbenzoate + S-Adenosyl-L-methionine <=> 3-Methoxy-4-hydroxy-5-polyprenylbenzoate + S-Adenosyl-L-homocysteine (R08771, EC 2.1.1.114). Catalysed by polyprenyldihydroxybenzoate methyltransferase / 3-demethylubiquinol 3-O-methyltransferase: 136037161.
  3-Methoxy-4-hydroxy-5-polyprenylbenzoate <=> 2-Polyprenyl-6-methoxyphenol. 3-Methoxy-4-hydroxy-5-polyprenylbenzoate <=> 2-Polyprenyl-6-methoxyphenol + CO2 (R08772, EC 4.1.1.130). Catalysed by 4-hydroxy-3-methoxy-5-polyprenylbenzoate decarboxylase: Coq4 (136037019).
  2-Polyprenyl-6-methoxyphenol <=> 2-Polyprenyl-6-methoxy-1,4-benzoquinone. 2-Polyprenyl-6-methoxyphenol + Oxygen <=> 2-Polyprenyl-6-methoxy-1,4-benzoquinone + H2O (R08773, EC 1.14.13.-). Catalysed by 4-hydroxy-3-polyprenylbenzoate 5-hydroxylase / 2-methoxy-6-polyprenylphenol 4-hydroxylase: Coq6.
  2-Polyprenyl-6-methoxy-1,4-benzoquinone <=> 2-Polyprenyl-3-methyl-6-methoxy-1,4-benzoquinone. 2-Polyprenyl-6-methoxy-1,4-benzoquinone + S-Adenosyl-L-methionine <=> 2-Polyprenyl-3-methyl-6-methoxy-1,4-benzoquinone + S-Adenosyl-L-homocysteine (R08774). Catalysed by 2-methoxy-6-polyprenyl-1,4-benzoquinol methylase: Coq5.
  2-Polyprenyl-3-methyl-5-hydroxy-6-methoxy-1,4-benzoquinone <=> Ubiquinone. 2-Polyprenyl-3-methyl-5-hydroxy-6-methoxy-1,4-benzoquinone + S-Adenosyl-L-methionine <=> Ubiquinone + S-Adenosyl-L-homocysteine (R08781, EC 2.1.1.64). Catalysed by polyprenyldihydroxybenzoate methyltransferase / 3-demethylubiquinol 3-O-methyltransferase: 136037161.
  2-Polyprenyl-3-methyl-6-methoxy-1,4-benzoquinone <=> 2-Polyprenyl-3-methyl-5-hydroxy-6-methoxy-1,4-benzoquinone. 2-Polyprenyl-3-methyl-6-methoxy-1,4-benzoquinone + NADH + Oxygen <=> 2-Polyprenyl-3-methyl-5-hydroxy-6-methoxy-1,4-benzoquinone + NAD+ + H2O (R13408, EC 1.14.13.253). Catalysed by 3-demethoxyubiquinone 3-hydroxylase (NADH): Coq7 (136035429).
  D-Fructose 6-phosphate <=> D-Fructose 1,6-bisphosphate. ATP + D-Fructose 6-phosphate <=> ADP + D-Fructose 1,6-bisphosphate (R00756, EC 2.7.1.11). Catalysed by 6-phosphofructokinase 1: 136032323, 136033679, 136033690.
  D-Fructose 1,6-bisphosphate <=> Glycerone phosphate + D-Glyceraldehyde 3-phosphate (R01068, EC 4.1.2.13). Catalysed by fructose-bisphosphate aldolase, class I: Ald1 (136039755).
  D-Glyceraldehyde 3-phosphate <=> Glycerone phosphate (R01015, EC 5.3.1.1). Catalysed by triosephosphate isomerase (TIM): 136026492, 136026496, 136028189, 136037080, 136042889.
  D-Glyceraldehyde 3-phosphate <=> 3-Phospho-D-glyceroyl phosphate. D-Glyceraldehyde 3-phosphate + Orthophosphate + NAD+ <=> 3-Phospho-D-glyceroyl phosphate + NADH + H+ (R01061, EC 1.2.1.12). Catalysed by glyceraldehyde 3-phosphate dehydrogenase (phosphorylating): 136024891, 136028331.
  D-Glyceraldehyde 3-phosphate + D-Fructose 6-phosphate <=> D-Erythrose 4-phosphate + D-Xylulose 5-phosphate. D-Fructose 6-phosphate + D-Glyceraldehyde 3-phosphate <=> D-Erythrose 4-phosphate + D-Xylulose 5-phosphate (R01067, EC 2.2.1.1). Catalysed by transketolase: 136035259, 136042644, 136042645.
  D-Glyceraldehyde 3-phosphate + Sedoheptulose 7-phosphate <=> D-Xylulose 5-phosphate + D-Ribose 5-phosphate. Sedoheptulose 7-phosphate + D-Glyceraldehyde 3-phosphate <=> D-Ribose 5-phosphate + D-Xylulose 5-phosphate (R01641, EC 2.2.1.1). Catalysed by transketolase: 136035259, 136042644, 136042645.
  D-Ribose 5-phosphate <=> 5-Phospho-alpha-D-ribose 1-diphosphate. ATP + D-Ribose 5-phosphate <=> AMP + 5-Phospho-alpha-D-ribose 1-diphosphate (R01049, EC 2.7.6.1). Catalysed by ribose-phosphate pyrophosphokinase: Prps (136035301).
  D-Ribose 5-phosphate <=> D-Ribulose 5-phosphate (R01056, EC 5.3.1.6). Catalysed by ribose 5-phosphate isomerase A: Rpi (136024713).
  D-Glyceraldehyde 3-phosphate + Sedoheptulose 7-phosphate <=> D-Erythrose 4-phosphate + D-Fructose 6-phosphate. Sedoheptulose 7-phosphate + D-Glyceraldehyde 3-phosphate <=> D-Erythrose 4-phosphate + D-Fructose 6-phosphate (R08575, EC 2.2.1.2). Catalysed by transaldolase: Taldo (136038601).
  D-Fructose 6-phosphate <=> D-Fructose 1,6-bisphosphate. D-Fructose 1,6-bisphosphate + H2O <=> D-Fructose 6-phosphate + Orthophosphate (R00762, EC 3.1.3.11). Catalysed by fructose-1,6-bisphosphatase I: fbp (136039211).
  L-2-Aminoadipate <=> 2-Oxoadipate. L-2-Aminoadipate + 2-Oxoglutarate <=> 2-Oxoadipate + L-Glutamate (R01939, EC 2.6.1.39). Catalysed by kynurenine/2-aminoadipate aminotransferase: 136025276.
  2-Oxoadipate <=> Glutaryl-CoA. 2-Oxoadipate + CoA + NAD+ <=> Glutaryl-CoA + CO2 + NADH + H+ (R01933, EC 1.2.1.-). Catalysed by dihydrolipoyl dehydrogenase: 136033182; 2-oxoglutarate dehydrogenase E2 component (dihydrolipoamide succinyltransferase): 136029205; 2-oxoadipate dehydrogenase E1 component: 136038613.
  Glutaryl-CoA <=> Crotonoyl-CoA. Glutaryl-CoA + Electron-transferring flavoprotein <=> Crotonoyl-CoA + Reduced electron-transferring flavoprotein + CO2 (R02488, EC 1.3.8.6). Catalysed by glutaryl-CoA dehydrogenase: 136031205.
  L-2-Aminoadipate 6-semialdehyde <=> N6-(L-1,3-Dicarboxypropyl)-L-lysine. N6-(L-1,3-Dicarboxypropyl)-L-lysine + NAD+ + H2O <=> L-Glutamate + L-2-Aminoadipate 6-semialdehyde + NADH + H+ (R02313, EC 1.5.1.9). Catalysed by alpha-aminoadipic semialdehyde synthase: LKRSDH (136042118).
  N6-(L-1,3-Dicarboxypropyl)-L-lysine <=> L-Lysine. N6-(L-1,3-Dicarboxypropyl)-L-lysine + NADP+ + H2O <=> L-Lysine + 2-Oxoglutarate + NADPH + H+ (R00716, EC 1.5.1.8). Catalysed by alpha-aminoadipic semialdehyde synthase: LKRSDH.
  L-2-Aminoadipate <=> L-2-Aminoadipate 6-semialdehyde. L-2-Aminoadipate 6-semialdehyde + NAD+ + H2O <=> L-2-Aminoadipate + NADH + H+ (R03102, EC 1.2.1.31). Catalysed by aldehyde dehydrogenase family 7 member A1: Aldh7A1.
  L-2-Aminoadipate <=> L-2-Aminoadipate 6-semialdehyde. L-2-Aminoadipate 6-semialdehyde + NADP+ + H2O <=> L-2-Aminoadipate + NADPH + H+ (R03103, EC 1.2.1.31). Catalysed by aldehyde dehydrogenase family 7 member A1: Aldh7A1.
  Cephalosporin C <=> (7R)-7-(5-Carboxy-5-oxopentanoyl)aminocephalosporinate. Cephalosporin C + H2O + Oxygen <=> (7R)-7-(5-Carboxy-5-oxopentanoyl)aminocephalosporinate + Ammonia + Hydrogen peroxide (R07400, EC 1.4.3.3). Catalysed by D-amino-acid oxidase: Daao2 (136032985).
  S-Adenosyl-L-methionine <=> S-Adenosylmethioninamine. S-Adenosyl-L-methionine + H+ <=> S-Adenosylmethioninamine + CO2 (R00178, EC 4.1.1.50). Catalysed by S-adenosylmethionine decarboxylase: SamDC (136026576).
  L-Arginine <=> Urea + L-Ornithine. L-Arginine + H2O <=> L-Ornithine + Urea (R00551, EC 3.5.3.1). Catalysed by arginase: 136030027, 136031000.
  L-Arginine <=> L-Citrulline. 2 L-Arginine + 4 Oxygen + 3 NADPH + 3 H+ <=> 2 Nitric oxide + 2 L-Citrulline + 3 NADP+ + 4 H2O (R00557, EC 1.14.13.39). Catalysed by nitric-oxide synthase, brain: 136031426, Nos (136032155), 136033696.
  Propanoyl-CoA <=> (S)-Methylmalonyl-CoA. ATP + Propanoyl-CoA + HCO3- <=> ADP + Orthophosphate + (S)-Methylmalonyl-CoA (R01859, EC 6.4.1.3). Catalysed by propionyl-CoA carboxylase alpha subunit: 136036900; propionyl-CoA carboxylase beta subunit: 136037103.
  Isocitrate <=> 2-Oxoglutarate. Isocitrate + NAD+ <=> 2-Oxoglutarate + CO2 + NADH + H+ (R00709, EC 1.1.1.41). Catalysed by isocitrate dehydrogenase (NAD+): Idh3b (136029899), 136037681, Idh3a (136040995).
  Isocitrate <=> Oxalosuccinate. Isocitrate + NADP+ <=> Oxalosuccinate + NADPH + H+ (R01899, EC 1.1.1.42). Catalysed by isocitrate dehydrogenase: 136035574, Idh (136035670).
  Oxalosuccinate <=> 2-Oxoglutarate. Oxalosuccinate <=> 2-Oxoglutarate + CO2 (R00268, EC 1.1.1.42). Catalysed by isocitrate dehydrogenase: 136035574, Idh.
  (S)-Malate <=> Fumarate. (S)-Malate <=> Fumarate + H2O (R01082, EC 4.2.1.2). Catalysed by fumarate hydratase, class II: 136030168.
  D-Glucose 1-phosphate <=> alpha-D-Glucose 6-phosphate (R00959, EC 5.4.2.2). Catalysed by phosphoglucomutase: Pgm1 (136033062); phosphoglucomutase / phosphopentomutase: Pgm2a (136031064).
  alpha-D-Glucose 6-phosphate <=> beta-D-Glucose 6-phosphate (R02739, EC 5.1.3.15, 5.3.1.9). Catalysed by glucose-6-phosphate 1-epimerase: 136031005, 136031008, 136043229; glucose-6-phosphate isomerase: Pgi (136037769).
  beta-D-Glucose 6-phosphate <=> D-Glucono-1,5-lactone 6-phosphate. beta-D-Glucose 6-phosphate + NADP+ <=> D-Glucono-1,5-lactone 6-phosphate + NADPH + H+ (R02736, EC 1.1.1.363, 1.1.1.49). Catalysed by glucose-6-phosphate 1-dehydrogenase: Zw (136040875).
  D-Glucono-1,5-lactone 6-phosphate <=> 6-Phospho-D-gluconate. D-Glucono-1,5-lactone 6-phosphate + H2O <=> 6-Phospho-D-gluconate (R02035, EC 3.1.1.31). Catalysed by 6-phosphogluconolactonase: 136024813, 136036761, 136036762, 136037613.
  6-Phospho-D-gluconate <=> D-Ribulose 5-phosphate. 6-Phospho-D-gluconate + NADP+ <=> D-Ribulose 5-phosphate + CO2 + NADPH + H+ (R01528, EC 1.1.1.44). Catalysed by 6-phosphogluconate dehydrogenase: 136026357, 136032183.
  6-Phospho-D-gluconate <=> D-Ribulose 5-phosphate. 6-Phospho-D-gluconate + NAD+ <=> D-Ribulose 5-phosphate + CO2 + NADH + H+ (R10221, EC 1.1.1.343). Catalysed by 6-phosphogluconate dehydrogenase: 136026357, 136032183.
  beta-D-Glucose 6-phosphate <=> D-Glucono-1,5-lactone 6-phosphate. beta-D-Glucose 6-phosphate + NAD+ <=> D-Glucono-1,5-lactone 6-phosphate + NADH + H+ (R10907, EC 1.1.1.363). Catalysed by glucose-6-phosphate 1-dehydrogenase: Zw.
  alpha-D-Glucose 6-phosphate <=> beta-D-Fructose 6-phosphate (R02740, EC 5.3.1.9). Catalysed by glucose-6-phosphate isomerase: Pgi.
  alpha-D-Glucose 6-phosphate <=> D-Fructose 6-phosphate (R13199, EC 5.3.1.9). Catalysed by glucose-6-phosphate isomerase: Pgi.
  D-Glucose 1-phosphate <=> D-Glucose 6-phosphate (R08639, EC 5.4.2.2). Catalysed by phosphoglucomutase: Pgm1.
  D-Glucose 6-phosphate <=> D-Glucose. ATP + D-Glucose <=> ADP + D-Glucose 6-phosphate (R00299, EC 2.7.1.1). Catalysed by hexokinase: 136024606, 136025335, 136036915, 136040874, 136043925.
  D-Glucose 6-phosphate <=> D-Glucose. D-Glucose 6-phosphate + H2O <=> D-Glucose + Orthophosphate (R00303, EC 3.1.3.9). Catalysed by glucose-6-phosphatase: G6P (136036313).
  D-Glucose 6-phosphate <=> D-Fructose 6-phosphate (R00771, EC 5.3.1.9). Catalysed by glucose-6-phosphate isomerase: Pgi.
  D-Glucose 6-phosphate <=> 1D-myo-Inositol 3-phosphate (R07324, EC 5.5.1.4). Catalysed by myo-inositol-1-phosphate synthase: Inos (136029525).
  1D-myo-Inositol 3-phosphate <=> myo-Inositol. 1D-myo-Inositol 3-phosphate + H2O <=> myo-Inositol + Orthophosphate (R01187, EC 3.1.3.25). Catalysed by myo-inositol-1(or 4)-monophosphatase: 136034090.
  Starch <=> D-Glucose 1-phosphate. Starch + Orthophosphate <=> Amylose + D-Glucose 1-phosphate (R02111, EC 2.4.1.1). Catalysed by glycogen phosphorylase: 136029572; glycogen debranching enzyme: 136032852.
  Starch <=> Maltose + Dextrin. Starch <=> Dextrin + Maltose (R02112, EC 3.2.1.1). Catalysed by alpha-amylase: 136025196, 136032696, 136032840, 136032844, 136043425.
  Maltodextrin <=> Maltose. Maltodextrin + H2O <=> Maltose (R11262, EC 3.2.1.1). Catalysed by alpha-amylase: 136025196, 136032696, 136032840, 136032844, 136043425.
  alpha,alpha-Trehalose <=> D-Glucose. alpha,alpha-Trehalose + H2O <=> 2 D-Glucose (R00010, EC 3.2.1.28). Catalysed by alpha,alpha-trehalase: 136031325.
  Succinate <=> Succinyl-CoA. GTP + Succinate + CoA <=> GDP + Orthophosphate + Succinyl-CoA (R00432, EC 6.2.1.4). Catalysed by succinyl-CoA synthetase alpha subunit: 136025377; succinyl-CoA synthetase beta subunit: ScsbetaG (136032328), ScsbetaA (136037343).
  Succinate <=> Succinyl-CoA. ITP + Succinate + CoA <=> IDP + Orthophosphate + Succinyl-CoA (R00727, EC 6.2.1.4). Catalysed by succinyl-CoA synthetase alpha subunit: 136025377; succinyl-CoA synthetase beta subunit: ScsbetaG, ScsbetaA.
  Succinate <=> Fumarate. Quinone + Succinate <=> Hydroquinone + Fumarate (R02164, EC 1.3.5.1). Catalysed by succinate dehydrogenase (ubiquinone) flavoprotein subunit: SdhA (136032086); succinate dehydrogenase (ubiquinone) iron-sulfur subunit: 136024872, 136033727, 136043778; succinate dehydrogenase (ubiquinone) membrane anchor subunit: SdhD (136030055).
  L-Threonine <=> Glycine. L-Threonine <=> Glycine + Acetaldehyde (R00751, EC 4.1.2.48). Catalysed by threonine aldolase: 136039217, 136039219.
  L-Threonine <=> 2-Oxobutanoate. L-Threonine <=> 2-Oxobutanoate + Ammonia (R00996, EC 4.3.1.19). Catalysed by threonine dehydratase: 136041991.
  Fe-coproporphyrin III <=> Coproporphyrin III. Fe-coproporphyrin III + 2 H+ <=> Coproporphyrin III + Fe2+ (R11329, EC 4.99.1.9). Catalysed by protoporphyrin/coproporphyrin ferrochelatase: FeCH, 136043296.
  Aminofructose 6-phosphate <=> Iminoerythrose 4-phosphate. Aminofructose 6-phosphate + D-Ribose 5-phosphate <=> Iminoerythrose 4-phosphate + Sedoheptulose 7-phosphate (R06590, EC 2.2.1.1). Catalysed by transketolase: 136035259, 136042644, 136042645.
  AMP <=> ADP. ATP + AMP <=> 2 ADP (R00127, EC 2.7.4.3). Catalysed by adenylate kinase: Ak1 (136031506), Ak2 (136040968); adenylate kinase: Ak6 (136037812).
  AMP <=> IMP. AMP + H2O <=> IMP + Ammonia (R00181, EC 3.5.4.6). Catalysed by AMP deaminase: 136029397, 136029709, 136037610, 136041947.
  IMP <=> Xanthosine 5'-phosphate. IMP + NAD+ + H2O <=> Xanthosine 5'-phosphate + NADH + H+ (R01130, EC 1.1.1.205). Catalysed by IMP dehydrogenase: ras (136034874).
  Xanthosine 5'-phosphate <=> Xanthine. Xanthosine 5'-phosphate + Diphosphate <=> Xanthine + 5-Phospho-alpha-D-ribose 1-diphosphate (R02142, EC 2.4.2.8). Catalysed by hypoxanthine phosphoribosyltransferase: 136026390.
  Xanthosine 5'-phosphate <=> Xanthosine. Xanthosine 5'-phosphate + H2O <=> Xanthosine + Orthophosphate (R02719, EC 3.1.3.5). Catalysed by 5'-nucleotidase: 136033849, Nt5b (136039830); 5'-nucleotidase: 136028136, 136031002, 136038625.
  Xanthosine <=> Xanthine. Xanthosine + Orthophosphate <=> Xanthine + alpha-D-Ribose 1-phosphate (R02297, EC 2.4.2.1). Catalysed by purine-nucleoside phosphorylase: 136024973, 136034855, 136034856.
  AMP <=> ADP. Nucleoside triphosphate + AMP <=> NDP + ADP (R00333, EC 2.7.4.10). Catalysed by nucleoside-triphosphate--adenylate kinase: Ak3 (136039964).
  L-Asparagine <=> L-Aspartate. L-Asparagine + H2O <=> L-Aspartate + Ammonia (R00485, EC 3.5.1.1). Catalysed by L-asparaginase / beta-aspartyl-peptidase: 136029183.
  Sulfate <=> Adenylyl sulfate. ATP + Sulfate <=> Diphosphate + Adenylyl sulfate (R00529, EC 2.7.7.4). Catalysed by 3'-phosphoadenosine 5'-phosphosulfate synthase: Papss (136031946).
  N-Acetylornithine <=> L-Ornithine. N-Acetylornithine + H2O <=> Acetate + L-Ornithine (R00669, EC 3.5.1.14). Catalysed by aminoacylase: 136034908.
  (S)-Lactate <=> Pyruvate. (S)-Lactate + NAD+ <=> Pyruvate + NADH + H+ (R00703, EC 1.1.1.27). Catalysed by L-lactate dehydrogenase: 136036496, 136041472.
  Ethanol <=> Acetaldehyde. Ethanol + NADP+ <=> Acetaldehyde + NADPH + H+ (R00746, EC 1.1.1.2). Catalysed by alcohol dehydrogenase (NADP+): 136028733, 136028990.
  Ethanol <=> Acetaldehyde. Ethanol + NAD+ <=> Acetaldehyde + NADH + H+ (R00754, EC 1.1.1.1). Catalysed by S-(hydroxymethyl)glutathione dehydrogenase / alcohol dehydrogenase: Fdh (136038731).
  L-Leucine <=> 4-Methyl-2-oxopentanoate. L-Leucine + 2-Oxoglutarate <=> 4-Methyl-2-oxopentanoate + L-Glutamate (R01090, EC 2.6.1.42). Catalysed by branched-chain amino acid aminotransferase: Bcat.
  Butanoyl-CoA <=> Crotonoyl-CoA. Butanoyl-CoA + FAD <=> FADH2 + Crotonoyl-CoA (R01175, EC 1.3.3.6, 1.3.8.7). Catalysed by acyl-CoA oxidase: ACOX1, Acox3; acyl-CoA dehydrogenase: Mcad (136039832); short-chain 2-methylacyl-CoA dehydrogenase: 136025246.
  alpha-D-Glucose <=> beta-D-Glucose (R01602, EC 5.1.3.3). Catalysed by aldose 1-epimerase: 136026245.
  beta-D-Glucose <=> beta-D-Glucose 6-phosphate. ATP + beta-D-Glucose <=> ADP + beta-D-Glucose 6-phosphate (R01600, EC 2.7.1.1). Catalysed by hexokinase: 136024606, 136025335, 136036915, 136040874, 136043925.
  beta-D-Glucose <=> beta-D-Glucose 6-phosphate. beta-D-Glucose + ADP <=> beta-D-Glucose 6-phosphate + AMP (R09086, EC 2.7.1.147). Catalysed by ADP-dependent glucokinase: 136029361.
  alpha-D-Glucose <=> alpha-D-Glucose 6-phosphate. ATP + alpha-D-Glucose <=> ADP + alpha-D-Glucose 6-phosphate (R01786, EC 2.7.1.1). Catalysed by hexokinase: 136024606, 136025335, 136036915, 136040874, 136043925.
  (S)-3-Hydroxybutanoyl-CoA <=> Acetoacetyl-CoA. (S)-3-Hydroxybutanoyl-CoA + NAD+ <=> Acetoacetyl-CoA + NADH + H+ (R01975, EC 1.1.1.35). Catalysed by 3-hydroxyacyl-CoA dehydrogenase: 136036113.
  2-Hexaprenyl-3-methyl-5-hydroxy-6-methoxy-1,4-benzoquinone <=> Ubiquinone-6. 2-Hexaprenyl-3-methyl-5-hydroxy-6-methoxy-1,4-benzoquinone + S-Adenosyl-L-methionine <=> Ubiquinone-6 + S-Adenosyl-L-homocysteine (R02175, EC 2.1.1.64). Catalysed by polyprenyldihydroxybenzoate methyltransferase / 3-demethylubiquinol 3-O-methyltransferase: 136037161.
  Bilirubin <=> Bilirubin beta-diglucuronide. 2 UDP-glucuronate + Bilirubin <=> 2 UDP + Bilirubin beta-diglucuronide (R02389, EC 2.4.1.17). Catalysed by glucuronosyltransferase: 136035340.
  Bilirubin beta-diglucuronide <=> D-Urobilinogen. Bilirubin beta-diglucuronide + 2 H2O + 3 Reduced acceptor <=> D-Urobilinogen + 2 D-Glucuronate + 3 Acceptor (R04979, EC 3.2.1.31). Catalysed by beta-glucuronidase: 136037070.
  Long-chain acyl-CoA <=> Long-chain alcohol. Long-chain acyl-CoA + 2 NADPH + 2 H+ <=> Long-chain alcohol + 2 NADP+ + CoA (R10104, EC 1.2.1.84). Catalysed by alcohol-forming fatty acyl-CoA reductase: 136025321, 136028826, 136032027, 136033074, 136036295, 136036299, 136036950, 136040077.
  (S)-3-Hydroxybutanoyl-CoA <=> Crotonoyl-CoA. (S)-3-Hydroxybutanoyl-CoA <=> Crotonoyl-CoA + H2O (R03026, EC 4.2.1.17). Catalysed by enoyl-CoA hydratase / long-chain 3-hydroxyacyl-CoA dehydrogenase: Mtpalpha (136034003).
  (S)-2-Methylbutanoyl-CoA <=> 2-Methylbut-2-enoyl-CoA. (S)-2-Methylbutanoyl-CoA + Acceptor <=> 2-Methylbut-2-enoyl-CoA + Reduced acceptor (R03172, EC 1.3.8.5, 1.3.8.7). Catalysed by acyl-CoA dehydrogenase: Mcad; short-chain 2-methylacyl-CoA dehydrogenase: 136025246.
  Links (S)-2-Methylbutanoyl-CoA and CoA. (S)-2-Methylbutanoyl-CoA + Enzyme N6-(dihydrolipoyl)lysine <=> CoA + [Dihydrolipoyllysine-residue (2-methylpropanoyl)transferase] S-(2-methylbutanoyl)dihydrolipoyllysine (R03174, EC 2.3.1.168). Catalysed by 2-oxoisovalerate dehydrogenase E2 component (dihydrolipoyl transacylase): Dbct (136037732), 136041309.
  1-(5'-Phosphoribosyl)-5-amino-4-(N-succinocarboxamide)-imidazole <=> 1-(5'-Phosphoribosyl)-5-amino-4-imidazolecarboxamide. 1-(5'-Phosphoribosyl)-5-amino-4-(N-succinocarboxamide)-imidazole <=> Fumarate + 1-(5'-Phosphoribosyl)-5-amino-4-imidazolecarboxamide (R04559, EC 4.3.2.2). Catalysed by adenylosuccinate lyase: Adsl (136026165).
  (2S,3S)-3-Hydroxy-2-methylbutanoyl-CoA <=> 2-Methylacetoacetyl-CoA. (2S,3S)-3-Hydroxy-2-methylbutanoyl-CoA + NAD+ <=> 2-Methylacetoacetyl-CoA + NADH + H+ (R04203, EC 1.1.1.178, 1.1.1.35). Catalysed by 3-hydroxyacyl-CoA dehydrogenase: 136036113; 3-hydroxyacyl-CoA dehydrogenase / 3-hydroxy-2-methylbutyryl-CoA dehydrogenase: scu (136034760).
  (2S,3S)-3-Hydroxy-2-methylbutanoyl-CoA <=> 2-Methylbut-2-enoyl-CoA. (2S,3S)-3-Hydroxy-2-methylbutanoyl-CoA <=> 2-Methylbut-2-enoyl-CoA + H2O (R04204, EC 4.2.1.17). Catalysed by enoyl-CoA hydratase / long-chain 3-hydroxyacyl-CoA dehydrogenase: Mtpalpha.
  Lathosterol <=> 7-Dehydrocholesterol. Lathosterol + 2 Ferrocytochrome b5 + Oxygen + 2 H+ <=> 7-Dehydrocholesterol + 2 Ferricytochrome b5 + 2 H2O (R07215, EC 1.14.19.20). Catalysed by Delta7-sterol 5-desaturase: 136030342, 136036473.
  1,7-Dimethylxanthine <=> 1,7-Dimethyluric acid. 1,7-Dimethylxanthine + Oxygen + H2O <=> 1,7-Dimethyluric acid + Hydrogen peroxide (R07977, EC 1.17.3.2). Catalysed by xanthine dehydrogenase/oxidase: 136028074, ry (136029422).
  alpha-D-Glucose <=> alpha-D-Glucose 6-phosphate. alpha-D-Glucose + ADP <=> alpha-D-Glucose 6-phosphate + AMP (R09085, EC 2.7.1.147). Catalysed by ADP-dependent glucokinase: 136029361.
  Very-long-chain (3R)-3-hydroxyacyl-CoA <=> Very-long-chain 3-oxoacyl-CoA. Very-long-chain (3R)-3-hydroxyacyl-CoA + NADP+ <=> Very-long-chain 3-oxoacyl-CoA + NADPH + H+ (R10826, EC 1.1.1.330). Catalysed by 17beta-estradiol 17-dehydrogenase / very-long-chain 3-oxoacyl-CoA reductase: 136026261, 136042127, 136043267.
  Very-long-chain (3R)-3-hydroxyacyl-CoA <=> Very-long-chain trans-2,3-dehydroacyl-CoA. Very-long-chain (3R)-3-hydroxyacyl-CoA <=> Very-long-chain trans-2,3-dehydroacyl-CoA + H2O (R10827, EC 4.2.1.134). Catalysed by very-long-chain (3R)-3-hydroxyacyl-CoA dehydratase: Hacd1 (136032001), Hacd2 (136041804).
  Very-long-chain trans-2,3-dehydroacyl-CoA <=> Very-long-chain acyl-CoA. Very-long-chain acyl-CoA + NADP+ <=> Very-long-chain trans-2,3-dehydroacyl-CoA + NADPH + H+ (R10828, EC 1.3.1.93). Catalysed by very-long-chain enoyl-CoA reductase: Sc2 (136034444).
  UDP-glucose <=> D-Glucose 1-phosphate. UTP + D-Glucose 1-phosphate <=> Diphosphate + UDP-glucose (R00289, EC 2.7.7.9). Catalysed by UTP--glucose-1-phosphate uridylyltransferase: 136027846, 136028164, 136028627, 136029311, 136029314.
  UDP-glucose <=> Amylose. UDP-glucose + Amylose <=> UDP + Amylose (R00292, EC 2.4.1.11). Catalysed by glycogen synthase: 136031772, 136035347, 136035349, 136035997, 136036634, 136040245, 136041861.
  D-Fructose <=> D-Fructose 6-phosphate. ATP + D-Fructose <=> ADP + D-Fructose 6-phosphate (R00760, EC 2.7.1.1). Catalysed by hexokinase: 136024606, 136025335, 136036915, 136040874, 136043925.
  Sucrose <=> D-Fructose. Sucrose + H2O <=> D-Fructose + D-Glucose (R00801, EC 3.2.1.20). Catalysed by alpha-glucosidase: 136040108; maltase-glucoamylase: 136029697; lysosomal alpha-glucosidase: 136039966.
  UDP-glucose <=> alpha,alpha'-Trehalose 6-phosphate. UDP-glucose + alpha-D-Glucose 6-phosphate <=> UDP + alpha,alpha'-Trehalose 6-phosphate (R02737, EC 2.4.1.15). Catalysed by trehalose 6-phosphate synthase/phosphatase: Tps1 (136027250), 136027360, 136038196.
  alpha,alpha'-Trehalose 6-phosphate <=> alpha,alpha-Trehalose. alpha,alpha'-Trehalose 6-phosphate + H2O <=> alpha,alpha-Trehalose + Orthophosphate (R02778, EC 3.1.3.12). Catalysed by trehalose 6-phosphate synthase/phosphatase: Tps1, 136027360, 136038196.
  (S)-3-Methyl-2-oxopentanoic acid + Enzyme N6-(lipoyl)lysine <=> [Dihydrolipoyllysine-residue (2-methylpropanoyl)transferase] S-(2-methylbutanoyl)dihydrolipoyllysine + CO2 (R04225, EC 1.2.4.4). Catalysed by 2-oxoisovalerate dehydrogenase E1 component subunit alpha: 136026902, 136040120; 2-oxoisovalerate dehydrogenase E1 component subunit beta: BckdhB (136035689).
  Episterol + 2 Ferrocytochrome b5 + Oxygen + 2 H+ <=> 5,7,24(28)-Ergostatrienol + 2 Ferricytochrome b5 + 2 H2O (R07505). Catalysed by Delta7-sterol 5-desaturase: 136030342, 136036473.
  Enzyme N6-(dihydrolipoyl)lysine + NAD+ <=> Enzyme N6-(lipoyl)lysine + NADH + H+ (R07618, EC 1.8.1.4). Catalysed by dihydrolipoyl dehydrogenase: 136033182.

Other genes on the map
  136036067: dihydrolipoamide dehydrogenase-binding protein of pyruvate dehydrogenase complex [K13997]
  136033051: inositol monophosphatase 3-like [K15759; EC 3.1.3.7]

Modules complete in this genome
  C10-C20 isoprenoid biosynthesis, non-plant eukaryotes (M00367)
  C5 isoprenoid biosynthesis, mevalonate pathway (M00095)
